1126011.4 (emmamglass/PATHGENN): D-Alanine metabolism
Organism: Listeria monocytogenes 07PF0776
4 reactions and 7 genes.
The model file names no subsystems; reactions are grouped by the subsystem or pathway that their identifiers have in BiGG, VMH, KEGG or MetaCyc, so a group may be only a fragment of its pathway.
The model names genes by KEGG entries, such as lmc:Lm4b_00904. These are probably homologs, not this organism's own genes.

1. ALAR (rxn38030_c), EC 5.1.1.1
   L-Alanine <=> D-Alanine  (cytosol)
   Genes: lmc:Lm4b_00904 or rrs:RoseRS_2559

2. D-Alanine Aminotransferase (rxn27774_c), EC 2.6.1.21
   2-Oxoglutarate + D-Alanine <=> Pyruvate + D-Glutamate  (cytosol)
   Genes: lmf:LMOf2365_1641

3. D-Alanine:poly(ribitol phosphate) ligase (AMP-forming) (rxn06227_c), EC 6.1.1.13
   (Ribitol phosphate)n + ATP + D-Alanine <=> O-D-Alanyl-poly(ribitol phosphate) + PPi + AMP + H+  (cytosol)
   Genes: lmo:lmo0972 or lmc:Lm4b_00994

4. ALAALAr (rxn38070_c), EC 6.3.2.4
   ATP + 2 D-Alanine => ADP + Phosphate + H+ + Ala-Ala  (cytosol)
   Genes: emt:CPZ25_010890 or lmf:LMOf2365_0872

Genes: lmc:Lm4b_00904, rrs:RoseRS_2559, lmf:LMOf2365_1641, lmo:lmo0972, lmc:Lm4b_00994, emt:CPZ25_010890, lmf:LMOf2365_0872